# De Novo Triacylglycerol Biosynthesis TG(21:0/a-17:0/i-24:0) (SMP0102342, PW103382)

Organism: Mus musculus
Category: Metabolic

## Summary
A triglyceride (TG, triacylglycerol, TAG, or triacylglyceride) is an ester derived from glycerol and three fatty acids. Triglycerides are the main constituents of body fat in humans and other animals, as well as vegetable fat. They are also present in the blood to enable the bidirectional transference of adipose fat and blood glucose from the liver, and are a major component of human skin oils (Wikipedia). De novo biosynthesis of triglycerides is also known as the phosphatidic acid pathway, and it is mainly associated with the liver and adipose tissue. All membrane-localized enzymes are coloured dark green in the image. First, dihydroxyacetone phosphate (or glycerone phosphate) from glycolysis is used by the cytosolic enzyme glycerol-3-phosphate dehydrogenase [NAD(+)] to synthesize sn-glycerol 3-phosphate. Second, the mitochondrial outer membrane enzyme glycerol-3-phosphate acyltransferase esterifies an acyl-group to the sn-1 position of sn-glycerol 3-phosphate to form 1-acyl-sn-glycerol 3-phosphate (lysophosphatidic acid or LPA). The next three steps are localized to the endoplasmic reticulum membrane. The enzyme 1-acyl-sn-glycerol-3-phosphate acyltransferase converts LPA into phosphatidic acid (1,2-diacyl-sn-glycerol 3-phosphate) by esterifying an acyl-group to the sn-2 position of the glycerol backbone. Next, magnesium-dependent phosphatidate phosphatase catalyzes the conversion of phosphatidic acid into diacylglycerol. Last, the enzyme diacylglycerol O-acyltransferase synthesizes triacylglycerol from diacylglycerol and a fatty acyl-CoA.

## Reactions and transport
1. NADH + Dihydroxyacetone phosphate + Hydrogen Ion => NAD + Glycerol 3-phosphate; catalysed by Glycerol-3-phosphate dehydrogenase [NAD(+)], cytoplasmic (Gpd1)
2. Heneicosanoyl-CoA + Glycerol 3-phosphate => Coenzyme A + LPA(21:0/0:0); catalysed by Glycerol-3-phosphate acyltransferase 1, mitochondrial (Gpam)
3. Transport: LPA(21:0/0:0) [Mitochondrial Outer Membrane] => LPA(21:0/0:0) [Endoplasmic Reticulum Membrane]
4. Anteisoheptadecanoyl-CoA + LPA(21:0/0:0) => Coenzyme A + PA(21:0/a-17:0); catalysed by 1-acyl-sn-glycerol-3-phosphate acyltransferase beta (Agpat2)
5. Water + PA(21:0/a-17:0) => DG(21:0/a-17:0/0:0) + Phosphate; catalysed by Phosphatidate phosphatase LPIN1 (Lpin1)
6. Isotetracosanoyl-CoA + DG(21:0/a-17:0/0:0) => Coenzyme A + TG(21:0/a-17:0/i-24:0); catalysed by Diacylglycerol O-acyltransferase 1 (Dgat1)

## Linked pathways
Glycolysis via Dihydroxyacetone phosphate

## Proteins
Diacylglycerol O-acyltransferase 1 (Dgat1, Q9Z2A7); Glycerol-3-phosphate acyltransferase 1, mitochondrial (Gpam, Q61586); Phosphatidate phosphatase LPIN1 (Lpin1, Q91ZP3); 1-acyl-sn-glycerol-3-phosphate acyltransferase beta (Agpat2, Q8K3K7); Glycerol-3-phosphate dehydrogenase [NAD(+)], cytoplasmic (Gpd1, P13707)

## Metabolites
Anteisoheptadecanoyl-CoA; Coenzyme A; DG(21:0/a-17:0/0:0); Dihydroxyacetone phosphate; Glycerol 3-phosphate; Heneicosanoyl-CoA; Hydrogen Ion; Isotetracosanoyl-CoA; LPA(21:0/0:0); NAD; NADH; PA(21:0/a-17:0); Phosphate; TG(21:0/a-17:0/i-24:0); Water